Cardiolipin Biosynthesis CL(10:0/10:0/18:0/22:0) (PW003582)

Organism: Saccharomyces cerevisiae S288C
Source: YMDB

Proteins
Probable 1-acyl-sn-glycerol-3-phosphate acyltransferase (SLC1, YDL052C, P33333); Glycerol-3-phosphate O-acyltransferase 1 (GPT1, YBL011W, P32784); Glycerol-3-phosphate O-acyltransferase 2 (GPT2, YKR067W, P36148); Lysophospholipid acyltransferase (ALE1, YOR175C, Q08548); CDP-diacylglycerol--glycerol-3-phosphate 3-phosphatidyltransferase (PGS1, YCL004W, P25578); Phosphatidate cytidylyltransferase (CDS1, YBR029C, P38221); Cardiolipin synthase (CRD1, YDL142C, Q07560); Lipase 5 (TGL5, YOR081C, Q12043); Lipase 4 (TGL4, YKR089C, P36165); Phosphatidylglycerophosphatase GEP4, mitochondrial (GEP4, YHR100C, P38812); Taz1p (N1NWI7); Cld1p (N1P9W4); Mitochondrial distribution and morphology protein 35 (MDM35, YKL053C-A, O60200); Mitochondrial distribution and morphology protein 10 (MDM10, YAL010C, P18409); Maintenance of mitochondrial morphology protein 1 (MMM1, YLL006W, P41800); Mitochondrial distribution and morphology protein 34 (MDM34, YGL219C, P53083); Phosphatidate cytidylyltransferase, mitochondrial (TAM41, YGR046W, P53230); Protein UPS1, mitochondrial (UPS1, YLR193C, Q05776); Lysophosphatidic acid:oleoyl-CoA acyltransferase 1 (LOA1, YPR139C, Q06508); Mitochondrial distribution and morphology protein 12 (MDM12, YOL009C, Q92328)

Metabolites
Coenzyme A; Glycerol 3-phosphate; Pyrophosphate; LPA(16:0/0:0); Cytidine triphosphate; Palmityl-CoA; Dihydroxyacetone phosphate; Cytidine monophosphate; NADPH; NADP; hexadec-2-enoyl-CoA; palmitoyl-CoA; hydron; water; phosphate; PA(16:0/16:1(9Z)); CL(10:0/10:0/18:0/22:0); 1-MLCL(0:0/10:0/18:0/22:0); 2-MLCL(10:0/18:0/22:0/0:0); CDP-DG(10:0/10:0); CDP-DG(18:0/22:0); PA(10:0/10:0); Glycerone phosphate; PG(10:0/10:0); PGP(10:0/10:0)

Reactions of these enzymes among the pathway's metabolites
1. PA(10:0/10:0) + Hydrogen Ion + Cytidine triphosphate => Pyrophosphate + CDP-DG(10:0/10:0); enzyme: Phosphatidate cytidylyltransferase (CDS1), Phosphatidate cytidylyltransferase, mitochondrial (TAM41)
2. CDP-DG(10:0/10:0) + Glycerol 3-phosphate => PGP(10:0/10:0) + hydron + Cytidine monophosphate; enzyme: CDP-diacylglycerol--glycerol-3-phosphate 3-phosphatidyltransferase (PGS1)
3. PGP(10:0/10:0) + water => phosphate + PG(10:0/10:0); enzyme: Phosphatidylglycerophosphatase GEP4, mitochondrial (GEP4)
4. PG(10:0/10:0) + CDP-DG(18:0/22:0) => Cytidine monophosphate + Hydrogen Ion + CL(10:0/10:0/18:0/22:0); enzyme: Cardiolipin synthase (CRD1)
5. CL(10:0/10:0/18:0/22:0) => 1-MLCL(0:0/10:0/18:0/22:0); enzyme: Cld1p (N1P9W4)
6. 2-MLCL(10:0/18:0/22:0/0:0) => CL(10:0/10:0/18:0/22:0); enzyme: Taz1p (N1NWI7)